Fatty acid activation in Saccharomyces cerevisiae S288C
Subsystem of Results_151015_negative_control_0.25_iMM904_NADcorrected_1127_FTHFLm_YPD (tlawrence3/Tasmanian-Devil), a genome-scale metabolic model of Saccharomyces cerevisiae S288C. It holds 4 reactions and 3 genes.
The model file names no subsystems; reactions are grouped by the subsystem or pathway that their identifiers have in BiGG, VMH, KEGG or MetaCyc, so a group may be only a fragment of its pathway.

1. Fatty acid  CoA ligase  hexadecanoate, EC 6.2.1.3
   ATP + Coenzyme_A + Hexadecanoate n C160 <=> AMP + Palmitoyl CoA n C160CoA + Diphosphate  (cytosol)
   Genes: FAA1 or FAA3 or FAA4

2. Fatty acid  CoA ligase  hexadecenoate
   ATP + Coenzyme_A + Hexadecenoate n C161 <=> AMP + Hexadecenoyl CoA n C161CoA + Diphosphate  (cytosol)
   Genes: FAA1 or FAA3 or FAA4

3. Fatty acid  CoA ligase  octadecanoate, EC 6.2.1.3
   ATP + Coenzyme_A + octadecanoate n C180 <=> AMP + Diphosphate + Stearoyl CoA n C180CoA  (cytosol)
   Genes: FAA1 or FAA3 or FAA4

4. Fatty acid  CoA ligase  octadecenoate
   ATP + Coenzyme_A + octadecenoate n C181 <=> AMP + Octadecenoyl CoA n C181CoA + Diphosphate  (cytosol)
   Genes: FAA1 or FAA3 or FAA4